One subsystem of AGORA2 Escherichia coli PA10, a genome-scale metabolic model of Escherichia coli PA10, version 2.01: 25 reactions and 24 genes.

- 3-hydroxycinnamic acid + H+ + NADH + O2 -> 2,3-dihydroxicinnamic acid + H2O + NAD+ in the cytosol. 3-hydroxycinnamate hydroxylase (EC 1.14.13.-), encoded by ECPA10_RS02770. MetaNetX MNXR156.
- 3-(3-hydroxy-phenyl)propionate + H+ + NADH + O2 -> 3-(2,3-Dihydroxyphenyl)propanoate + H2O + NAD+ in the cytosol. 3-(3-hydroxy-phenyl)propionate hydroxylase (EC 1.14.13.-), encoded by ECPA10_RS02770. MetaNetX MNXR162.
- trans-Cinnamate + H+ + NADH + O2 -> cis-3-(3-carboxyethenyl)-3,5-cyclohexadiene-1,2-diol + NAD+ in the cytosol. Cinnamate dioxygenase (EC 1.14.12.19, 1.14.12.-), encoded by ECPA10_RS19235 or ECPA10_RS19240. MetaNetX MNXR1169.
- cis-3-(3-carboxyethenyl)-3,5-cyclohexadiene-1,2-diol + NAD+ -> 2,3-dihydroxicinnamic acid + H+ + NADH in the cytosol. 2,3-dihydroxycinnamate dehydrogenase (EC 1.3.1.87), encoded by ECPA10_RS19250. MetaNetX MNXR1546.
- D-Erythrose 4-phosphate + H2O + Phosphoenolpyruvate -> 2-Dehydro-3-deoxy-D-arabino-heptonate 7-phosphate + phosphate in the cytosol. 3-deoxy-D-arabino-heptulosonate 7-phosphate synthetase (EC 4.1.2.15), encoded by (ECPA10_RS19550 or ECPA10_RS12785 or ECPA10_RS04845) and unknown genes. MetaNetX MNXR1486.
- 2-Dehydro-3-deoxy-D-arabino-heptonate 7-phosphate -> 3-Dehydroquinate + phosphate in the cytosol. 3-dehydroquinate synthase (EC 4.2.3.4), encoded by ECPA10_RS23705. MetaNetX MNXR1594.
- 3-Dehydroquinate -> 3-Dehydroshikimate + H2O in the cytosol. 3-dehydroquinate dehydratase, irreversible (EC 4.2.1.10), encoded by ECPA10_RS12720. MetaNetX MNXR55233.
- 3-Dehydroshikimate + H+ + NADPH <-> NADP+ + Shikimate in the cytosol. shikimate dehydrogenase (EC 1.1.1.25), encoded by ECPA10_RS23250 or ECPA10_RS12715. MetaNetX MNXR55917.
- ATP + Shikimate -> ADP + H+ + Shikimate 5-phosphate in the cytosol. shikimate kinase (EC 2.7.1.71), encoded by 1005494.3.4289_1.peg. MetaNetX MNXR4842.
- Phosphoenolpyruvate + Shikimate 5-phosphate <-> 5-O-(1-Carboxyvinyl)-3-phosphoshikimate + phosphate in the cytosol. 3-phosphoshikimate 1-carboxyvinyltransferase (EC 2.5.1.19), encoded by 1005494.3.1112_6.peg. MetaNetX MNXR4464.
- 5-O-(1-Carboxyvinyl)-3-phosphoshikimate -> chorismate + phosphate in the cytosol. chorismate synthase (EC 4.2.3.5), encoded by 1005494.3.3149.peg. MetaNetX MNXR1160.
- chorismate -> Prephenate in the cytosol. chorismate mutase (EC 5.4.99.5), encoded by 1005494.3.3488_10_13.peg or 1005494.3.3489_10_23.peg. MetaNetX MNXR1159.
- L-Arogenate + Oxaloacetate <-> L-aspartate + Prephenate in the cytosol. L-arogenate:2-oxoglutarate aminotransferase (EC 2.6.1.57), encoded by 1005494.3.1132_16_21.peg or 1005494.3.1132_16_21.peg or 1005494.3.2730_20.peg or 1005494.3.5068_16.peg. MetaNetX MNXR8691.
- H+ + Prephenate -> CO2 + H2O + keto-phenylpyruvate in the cytosol. prephenate dehydratase (EC 4.2.1.51), encoded by 1005494.3.3488_10_13.peg. MetaNetX MNXR4404.
- 2-Oxoglutarate + L-phenylalanine <-> L-glutamate + keto-phenylpyruvate in the cytosol. Phenylalanine Transaminase (EC 2.6.1.1, 2.6.1.42, 2.6.1.5, 2.6.1.57, 2.6.1.58, 2.6.1.9), encoded by 1005494.3.1132_16_21.peg or 1005494.3.1132_16_21.peg or 1005494.3.2730_20.peg or 1005494.3.5068_16.peg. Rhea 25155; KEGG R00694; MetaNetX MNXR102631.
- H2O + 2-Hydroxy-6-oxonona-2,4-diene-1,9-dioate -> H+ + 2-Oxopent-4-enoate + Succinate in the cytosol. 2-hydroxy-6-ketonona-2,4-dienedioic acid hydrolase (EC 3.7.1.-), encoded by ECPA10_RS02780. MetaNetX MNXR71753.
- H2O + 2-Oxopent-4-enoate -> 4-Hydroxy-2-oxopentanoate in the cytosol. 2-oxopent-4-enoate hydratase (EC 4.2.1.80), encoded by ECPA10_RS02785. MetaNetX MNXR69594.
- 4-Hydroxy-2-oxopentanoate -> Acetaldehyde + Pyruvate in the cytosol. 4-hydroxy-2-oxopentanoate aldolase (EC 4.1.3.39), encoded by ECPA10_RS02795. MetaNetX MNXR2997.
- H2O + 2-hydroxy-6-ketononatrienedioate -> Fumarate + H+ + 2-Oxopent-4-enoate in the cytosol. 2-hydroxy-6-ketononotrienedioate hydrolase (EC 3.7.1.14), encoded by ECPA10_RS02780. MetaNetX MNXR79300.
- H+ + Melilotate + NADH + O2 -> 3-(2,3-Dihydroxyphenyl)propanoate + H2O + NAD+ in the cytosol. Melilotate 3-monooxygenase (EC 1.14.13.4), encoded by ECPA10_RS02770. MetaNetX MNXR7422.
- ATP + CoA + phenylacetate -> AMP + phenylacetyl-CoA(4-) + Diphosphate in the cytosol. Phenylacetate Coenzyme A Ligase (EC 6.2.1.30), no gene assigned. Rhea 20959; KEGG R02539; MetaNetX MNXR102315.
- H2O + O2 + phenylacetyl-CoA(4-) -> cis-dihydrodiol derivative of phenylacetyl-CoA in the cytosol. predicted multicomponent oxygenase/reductase subunit for phenylacetic acid degradation (EC 1.14.13.149), no gene assigned.
- CoA + cis-dihydrodiol derivative of phenylacetyl-CoA + H2O -> Acetyl-CoA + 3-hydroxyadipyl-CoA in the cytosol. Beta-ketoadipyl-CoA thiolase (EC 2.3.1.16), no gene assigned.
- H+ + NADH + O2 + Phenylpropanoate -> cis-3-(3-carboxyethyl)-3,5-cyclohexadiene-1,2-diol + NAD+ in the cytosol. Phenylpropanoate Dioxygenase (EC 1.14.12.19), encoded by ECPA10_RS19235 or ECPA10_RS19240 or (ECPA10_RS19245 and ECPA10_RS19255). MetaNetX MNXR4410.
- cis-3-(3-carboxyethyl)-3,5-cyclohexadiene-1,2-diol + NAD+ -> 3-(2,3-Dihydroxyphenyl)propanoate + H+ + NADH in the cytosol. 2,3-dihydroxyphenylpropionate dehydrogenase (EC 1.3.1.87), encoded by ECPA10_RS19250. MetaNetX MNXR1582.

Genes: ECPA10_RS02770, 1005494.3.3488_10_13.peg, 1005494.3.3489_10_23.peg, 1005494.3.3149.peg, ECPA10_RS19235, ECPA10_RS19240, ECPA10_RS19550, ECPA10_RS12785, ECPA10_RS04845, ECPA10_RS19250, ECPA10_RS23705, ECPA10_RS12720, ECPA10_RS02780, ECPA10_RS02795, 1005494.3.1132_16_21.peg, 1005494.3.2730_20.peg, 1005494.3.5068_16.peg, ECPA10_RS02785, ECPA10_RS19245, ECPA10_RS19255, 1005494.3.1112_6.peg, ECPA10_RS23250, ECPA10_RS12715, 1005494.3.4289_1.peg

Subsystem: Phenylalanine metabolism